Glycolysis / Gluconeogenesis in Bacillus subtilis subsp. subtilis str. 168
Subsystem of SuL2_transposed_filled_constrained (YahyaFarooqi/AntiGEM), a genome-scale metabolic model of Bacillus subtilis subsp. subtilis str. 168. It holds 10 reactions and 14 genes.
The model file names no subsystems; reactions are grouped by the subsystem or pathway that their identifiers have in BiGG, VMH, KEGG or MetaCyc, so a group may be only a fragment of its pathway.

1. Glucose-6-phosphate isomerase, EC 5.3.1.9
   D-Glucose 6-phosphate -> D-Fructose 6-phosphate  (cytosol)
   Genes: pgi [BSU31350]

2. Phosphofructokinase, EC 2.7.1.11
   ATP + D-Fructose 6-phosphate -> ADP + D-Fructose 1,6-bisphosphate + H+  (cytosol)
   Genes: pfkA [BSU29190]

3. Fructose-bisphosphate aldolase, EC 4.1.2.13
   D-Fructose 1,6-bisphosphate -> Dihydroxyacetone phosphate + Glyceraldehyde 3-phosphate  (cytosol)
   Genes: iolJ [BSU39670] or fbaA [BSU37120]

4. Triose-phosphate isomerase, EC 5.3.1.1
   Dihydroxyacetone phosphate -> Glyceraldehyde 3-phosphate  (cytosol)
   Genes: tpiA [BSU33920]

5. Glyceraldehyde-3-phosphate dehydrogenase, EC 1.2.1.12, 1.2.1.59
   Glyceraldehyde 3-phosphate + NAD+ + Phosphate -> 3-Phospho-D-glyceroyl phosphate + H+ + NADH  (cytosol)
   Genes: gapA [BSU33940]

6. Phosphoglycerate kinase, EC 2.7.2.3
   3-Phospho-D-glyceroyl phosphate + ADP -> 3-Phospho-D-glycerate + ATP  (cytosol)
   Genes: pgk [BSU33930]

7. Phosphoglycerate mutase, EC 5.4.2.1, 5.4.2.11, 5.4.2.12
   3-Phospho-D-glycerate -> D-Glycerate 2-phosphate  (cytosol)
   Genes: pgm [BSU33910]

8. Enolase, EC 4.2.1.11
   D-Glycerate 2-phosphate -> H2O + Phosphoenolpyruvate  (cytosol)
   Genes: eno [BSU33900]

9. Pyruvate kinase, EC 2.7.1.40
   ADP + H+ + Phosphoenolpyruvate -> ATP + Pyruvate  (cytosol)
   Genes: pyk [BSU29180]

10. Pyruvate dehydrogenase, EC 1.8.1.4, 1.2.1.51, 1.2.4.1, 2.3.1.12
   CoA + NAD+ + Pyruvate -> Acetyl-CoA + CO2 + NADH  (cytosol)
   Genes: pdhA [BSU14580] and pdhB [BSU14590] and pdhC [BSU14600] and pdhD [BSU14610]

Genes: iolJ, fbaA, gapA, eno, pgi, pyk, tpiA, pdhA, pdhB, pdhC, pdhD, pfkA, pgk, pgm